AGORA2 Enterococcus faecium E2297: Lysine metabolism
Organism: Enterococcus faecium E2297
7 reactions and 8 genes.

1. 4-hydroxy-tetrahydrodipicolinate synthase (4HTHDS)
   L-Aspartate 4-semialdehyde + Pyruvate <=> 4-hydroxy-tetrahydrodipicolinate + H2O + H+  (cytosol)
   Genes: 1138920.3.2732.peg or 1138920.3.3027.peg or 1138920.3.363.peg

2. 4-hydroxy-tetrahydrodipicolinate reductase (4HTHDR)
   4-hydroxy-tetrahydrodipicolinate + H+ + NADH <=> H2O + NAD+ + 2,3,4,5-Tetrahydrodipicolinate  (cytosol)
   Genes: 1138920.3.362.peg

3. L,L-diaminopimelate aminotransferase (irreversible) (26DAPLLATi)
   L-glutamate + H2O + H+ + 2,3,4,5-Tetrahydrodipicolinate => LL-2,6-Diaminoheptanedioate + 2-Oxoglutarate  (cytosol)
   Genes: 1138920.3.361.peg

4. diaminopimelate epimerase (DAPE), EC 5.1.1.7
   LL-2,6-Diaminoheptanedioate <=> meso-2,6-Diaminoheptanedioate  (cytosol)
   Genes: OKG_RS05610

5. Acetyl-L,L-diaminopimelate aminotransferase (ACEDIPIT), EC 2.6.1.-
   2-Oxoglutarate + N6-Acetyl-LL-2,6-diaminoheptanedioate <=> N Acetyl L 2 amino 6 oxopimelate + L-glutamate  (cytosol)
   Genes: 1138920.3.358.peg

6. N-acetyl-L,L-diaminopimelate deacetylase irreversible (DAPDAi)
   H2O + N6-Acetyl-LL-2,6-diaminoheptanedioate => LL-2,6-Diaminoheptanedioate + Acetate  (cytosol)
   Genes: 1138920.3.364_17.peg

7. lysine decarboxylase (LYSDC), EC 4.1.1.18
   H+ + L-lysine => 1,5-Diaminopentane + CO2  (cytosol)